A KEGG organism pathway
Organism: Streptococcus pneumoniae R6 (avirulent serotype 2) (Prokaryotes > Bacteria > Bacilli > Streptococcus)
Genes are placed on KEGG's reference pathway by orthology. The organism may not use every step.

Genes
dnaQ (spr0896): DNA polymerase III, epsilon chain [K02342; EC 2.7.7.7]
dnaE (spr0795): DNA-polymerase III alpha-chain [K02337; EC 2.7.7.7]
polC (spr0251): DNA polymerase III, alpha subunit [K03763; EC 2.7.7.7]
dnaX (spr0769): DNA-directed DNA polymerase III chain [K02343; EC 2.7.7.7]
holB (spr0836): DNA polymerase III, delta' subunit [K02341; EC 2.7.7.7]
holA (spr0673): DNA polymerase III, delta subunit [K02340; EC 2.7.7.7]
dnaN (spr0002): DNA biosynthesis; sliding clamp subunit, required for high processivity; DNA polymerase III beta-subunit [K02338; EC 2.7.7.7]
dnaC (spr2008): Replicative DNA helicase [K02314; EC 5.6.2.3]
dnaG (spr0978): DNA primase [K02316; EC 2.7.7.101]
ssbA (spr1395): Single stranded binding protein [K03111]
ssbB (spr1724): Single-stranded DNA-binding protein [K03111]
rnh (spr1044): Ribonuclease H [K03470; EC 3.1.26.4]
rnhB (spr0365): Ribonuclease HII [K03471; EC 3.1.26.4]
polA (spr0032): DNA polymerase I [K02335; EC 2.7.7.7]
ligA (spr1024): DNA ligase [K01972; EC 6.5.1.2]

The pathway described above: DNA replication - Streptococcus pneumoniae R6 (avirulent serotype 2)
KEGG pathway spr03030
Class: Genetic Information Processing > Replication and repair

A complex network of interacting proteins and enzymes is required for DNA replication. Generally, DNA replication follows a multistep enzymatic pathway. At the DNA replication fork, a DNA helicase (DnaB or MCM complex) precedes the DNA synthetic machinery and unwinds the duplex parental DNA in cooperation with the SSB or RPA. On the leading strand, replication occurs continuously in a 5 to 3 direction, whereas on the lagging strand, DNA replication occurs discontinuously by synthesis and joining of short Okazaki fragments. In prokaryotes, the leading strand replication apparatus consists of a DNA polymerase (pol III core), a sliding clamp (beta), and a clamp loader (gamma delta complex). The DNA primase (DnaG) is needed to form RNA primers. Normally, during replication of the lagging-strand DNA template, an RNA primer is removed either by an RNase H or by the 5 to 3 exonuclease activity of DNA pol I, and the DNA ligase joins the Okazaki fragments. In eukaryotes, three DNA polymerases (alpha, delta, and epsilon) have been identified. DNA primase forms a permanent complex with DNA polymerase alpha. PCNA and RFC function as a clamp and a clamp loader. FEN 1 and RNase H1 remove the RNA from the Okazaki fragments and DNA ligase I joins the DNA.
